One subsystem of allOutput (diCenzo-GC/S_meliloti_pSymA_swapping), a genome-scale metabolic model of an organism or community that the file does not name: 6 reactions and 7 genes.
The model file names no subsystems; reactions are grouped by the subsystem or pathway that their identifiers have in BiGG, VMH, KEGG or MetaCyc, so a group may be only a fragment of its pathway.

1. myo-Inositol 1-phosphate phosphahydrolase, EC 3.1.3.25
   H2O + Inositol 1-phosphate => H+ + Phosphate + L-Inositol  (cytosol)
   Genes: (smc03994 or Annotation_Ak83.CDS.9297 or Annotation_Ak83.CDS.9489 or Annotation_Ak83.CDS.2120) or ((smc03994))

2. myo-Inositol 4-phosphate phosphahydrolase, EC 3.1.3.25
   H2O + Inositol 4-phosphate => H+ + Phosphate + L-Inositol  (cytosol)
   Genes: (smc03994 or Annotation_Ak83.CDS.9297 or Annotation_Ak83.CDS.9489 or Annotation_Ak83.CDS.2120) or ((smc03994))

3. 5-Dehydro-2-deoxy-D-glyconate-6-phosphate, EC 4.1.2.29
   DKHP <=> 3-Oxopropanoate + Glycerone-phosphate  (cytosol)
   Genes: unknown gene

4. 2,4,6/3,5-Pentahydroxycyclohexanone hydro-lyase, EC 4.2.1.44
   2-Inosose => H2O + DKDI  (cytosol)
   Genes: smc00433 or (smc00433)

5. rxn12147, EC 3.7.1.-, 3.7.1.22
   H2O + DKDI => H+ + 5-Deoxy glucuronic acid  (cytosol)
   Genes: smc01166 or (smc01166)

6. rxn12146, EC 5.3.1.-
   5-Deoxy glucuronic acid <=> DKH  (cytosol)
   Genes: smc00432 or (smc00432)

Genes: smc03994, Annotation_Ak83.CDS.9297, Annotation_Ak83.CDS.9489, Annotation_Ak83.CDS.2120, smc00433, smc00432, smc01166

Subsystem: Inositol phosphate metabolism